Cationic antimicrobial peptide (CAMP) resistance - Rahnella aceris ZF458
KEGG pathway race01503
Organism: Rahnella aceris ZF458 (Prokaryotes > Bacteria > Enterobacteria > Rahnella)
Genes are placed on KEGG's reference pathway by orthology. The organism may not use every step.
Class: Human Diseases > Drug resistance: antimicrobial

Cationic antimicrobial peptides (CAMPs) play an important role in host defense against microbial infection and are key components of the innate immune response. These are found among all classes of life ranging from prokaryotes to humans. In addition to the natural peptides, thousands of synthetic variants have been produced. CAMPs weaken the integrity of the bacterial inner and outer membranes and subsequently kill bacterial cells. On the other hand, bacteria have developed a number of mechanisms against CAMPs. These resistance mechanisms include decreased affinity to CAMPs by substitution of anionic cell surface constituents with cationic molecules; biosynthesis and crosslinking of cell envelope components; external trapping mechanisms that bind or neutralize the CAMPs by direct secretion of proteins, or the release of CAMPs binding molecules from the host cell surface; membrane efflux pumps; and production of peptidases.

## Interactions and regulation (reference wiring, genes placed by orthology)
Key: -> activation, -| inhibition, => induced expression, =| repressed expression, --- binding, -+- dissociation, ..> indirect effect, -/- lost interaction, ... state change.
C18G peptide -> phoQ
phoQ -> phoP
phoP => pagP; arnB; arnC; arnA; JHW33_08065 [arnD]; arnT; arnE; arnF
pmrB -> pmrA
pmrA => arnB; arnC; arnA; JHW33_08065 [arnD]; arnT; arnE; arnF; JHW33_07135 [eptA]
sapA --- sapB
sapD --- sapB
sapF --- sapC
nlpE -> cpxA
cpxA -> cpxR
cpxR => amiB group (amiB, amiA, JHW33_04685 [amiABC], JHW33_20875 [amiABC]); JHW33_06930 [ldtA_B_C_E]/JHW33_07935 [ldtA_B_C_E]; degP; dsbA; ppiA
JHW33_09045 [acrA] group (JHW33_09045 [acrA], JHW33_10815 [acrA], JHW33_20710 [acrA], JHW33_23070 [acrA], JHW33_25115 [acrA]) --- JHW33_09040 [acrB] group (JHW33_09040 [acrB], JHW33_10820 [acrB], JHW33_20705 [acrB], JHW33_23075 [acrB], JHW33_25120 [acrB])
the complex of JHW33_09045 [acrA] group + JHW33_09040 [acrB] group --- tolC
lpxA -> KDO2-lipid A

## Genes
lpxA (JHW33_07130): acyl-ACP--UDP-N-acetylglucosamine O-acyltransferase [K00677; EC 2.3.1.129]
lpxA (JHW33_21060): acyl-ACP--UDP-N-acetylglucosamine O-acyltransferase [K00677; EC 2.3.1.129]
JHW33_04685: N-acetylmuramoyl-L-alanine amidase [K01448; EC 3.5.1.28]
amiB (JHW33_18775): N-acetylmuramoyl-L-alanine amidase AmiB [K01448; EC 3.5.1.28]
JHW33_20875: N-acetylmuramoyl-L-alanine amidase [K01448; EC 3.5.1.28]
amiA (JHW33_22165): N-acetylmuramoyl-L-alanine amidase AmiA [K01448; EC 3.5.1.28]
JHW33_25900: AMP-binding protein [K03367; EC 6.1.1.13]
JHW33_25905: AMP-binding protein [K03367; EC 6.1.1.13]
JHW33_09045: efflux RND transporter periplasmic adaptor subunit [K03585]
JHW33_10815: efflux RND transporter periplasmic adaptor subunit [K03585]
JHW33_20710: efflux RND transporter periplasmic adaptor subunit [K03585]
JHW33_23070: efflux RND transporter periplasmic adaptor subunit [K03585]
JHW33_25115: efflux RND transporter periplasmic adaptor subunit [K03585]
dsbA (JHW33_16365): thiol:disulfide interchange protein DsbA [K03673; EC 1.8.4.15]
JHW33_07135: phosphoethanolamine--lipid A transferase [K03760; EC 2.7.8.43]
ppiA (JHW33_18000): peptidylprolyl isomerase A [K03767; EC 5.2.1.8]
degP (JHW33_12450): serine endoprotease DegP [K04771; EC 3.4.21.107]
nlpE (JHW33_21125): copper homeostasis protein (lipoprotein) [K06079]
arnT (JHW33_08060): lipid IV(A) 4-amino-4-deoxy-L-arabinosyltransferase [K07264; EC 2.4.2.43]
phoQ (JHW33_08840): two-component system sensor histidine kinase PhoQ [K07637; EC 2.7.13.3]
cpxA (JHW33_16045): envelope stress sensor histidine kinase CpxA [K07640; EC 2.7.13.3]
pmrB (JHW33_19010): two-component system sensor histidine kinase PmrB [K07643; EC 2.7.13.3]
phoP (JHW33_08835): two-component system response regulator PhoP [K07660]
cpxR (JHW33_16040): two-component system, OmpR family, response regulator CpxR [K07662]
pmrA (JHW33_19015): two-component system, OmpR family, response regulator BasR [K07771]
arnB (JHW33_08080): UDP-4-amino-4-deoxy-L-arabinose aminotransferase [K07806; EC 2.6.1.87]
arnA (JHW33_08070): bifunctional UDP-4-amino-4-deoxy-L-arabinose formyltransferase/UDP-glucuronic acid oxidase ArnA [K10011; EC 2.1.2.13, 1.1.1.305]
arnC (JHW33_08075): undecaprenyl-phosphate 4-deoxy-4-formamido-L-arabinose transferase [K10012; EC 2.4.2.53]
tolC (JHW33_19760): outer membrane channel protein TolC [K12340]
arnE (JHW33_08055): 4-amino-4-deoxy-L-arabinose-phosphoundecaprenol flippase subunit ArnE [K12962]
arnF (JHW33_08050): undecaprenyl phosphate-alpha-L-ara4N flippase subunit ArnF [K12963]
pagP (JHW33_11315): lipid IV(A) palmitoyltransferase PagP [K12973; EC 2.3.1.251]
pagP (JHW33_11320): lipid IV(A) palmitoyltransferase PagP [K12973; EC 2.3.1.251]
eptB (JHW33_01365): kdo(2)-lipid A phosphoethanolamine 7''-transferase [K12975; EC 2.7.8.42]
eptB (JHW33_17020): kdo(2)-lipid A phosphoethanolamine 7''-transferase [K12975; EC 2.7.8.42]
JHW33_08065: 4-deoxy-4-formamido-L-arabinose-phosphoundecaprenol deformylase [K13014; EC 3.5.1.-]
JHW33_09040: multidrug efflux RND transporter permease subunit [K18138]
JHW33_10820: multidrug efflux RND transporter permease subunit [K18138]
JHW33_20705: efflux RND transporter permease subunit [K18138]
JHW33_23075: efflux RND transporter permease subunit [K18138]
JHW33_25120: efflux RND transporter permease subunit [K18138]
sapA (JHW33_07725): peptide ABC transporter substrate-binding protein SapA [K19226]
sapB (JHW33_07730): peptide ABC transporter permease SapB [K19227]
sapC (JHW33_07735): peptide ABC transporter permease SapC [K19228]
sapD (JHW33_07740): peptide ABC transporter ATP-binding protein SapD [K19229]
sapF (JHW33_07745): peptide ABC transporter ATP-binding protein SapF [K19230]
JHW33_06930: L,D-transpeptidase family protein [K19236]
JHW33_07935: L,D-transpeptidase family protein [K19236]
